A KEGG organism pathway
Organism: Hyphobacterium sp. CCMP332 (Prokaryotes > Bacteria > Alphaproteobacteria > Hyphobacterium) (part 3 of 6)
Derived from the reference map by orthology, which does not show that the pathway is active here.

Reaction sequence 39 (genes listed for only part of it)
1. CO2 + D-Ribulose 1,5-bisphosphate <=> 3-Phospho-D-glycerate. Reaction R00024. No gene is listed for this step.
2. 3-Phospho-D-glycerate <=> 3-Phospho-D-glyceroyl phosphate. Reaction R01512 (HXX25_09765), as in step 4 of reaction sequence 8.
3. 3-Phospho-D-glyceroyl phosphate <=> D-Glyceraldehyde 3-phosphate. Reaction R01061 (gap), as in step 5 of reaction sequence 8.
4. D-Glyceraldehyde 3-phosphate <=> Glycerone phosphate. Reaction R01015 (HXX25_04585), as in step 6 of reaction sequence 8.
5. D-Glyceraldehyde 3-phosphate + Glycerone phosphate <=> D-Fructose 1,6-bisphosphate. Reaction R01068 (HXX25_09760), as in step 7 of reaction sequence 8.
6. D-Fructose 1,6-bisphosphate <=> D-Fructose 6-phosphate. Reaction R00762 (glpX), as in step 8 of reaction sequence 8.
7. D-Fructose 6-phosphate + D-Glyceraldehyde 3-phosphate <=> D-Erythrose 4-phosphate + D-Xylulose 5-phosphate. Reaction R01067 (tkt), as in step 1 of reaction sequence 18.
8. D-Erythrose 4-phosphate + Glycerone phosphate <=> Sedoheptulose 1,7-bisphosphate. Sedoheptulose 1,7-bisphosphate <=> Glycerone phosphate + D-Erythrose 4-phosphate (R01829, EC 4.1.2.13). Catalysed by fructose-bisphosphate aldolase, class I: HXX25_09760.
9. From the product of step 7: D-Erythrose 4-phosphate + D-Fructose 6-phosphate <=> Sedoheptulose 7-phosphate + D-Glyceraldehyde 3-phosphate. Reaction R08575 (fsa), as in step 2 of reaction sequence 18.
10. From the product of step 8: Sedoheptulose 1,7-bisphosphate <=> Sedoheptulose 7-phosphate. Sedoheptulose 1,7-bisphosphate + H2O <=> Sedoheptulose 7-phosphate + Orthophosphate (R01845, EC 3.1.3.11, 3.1.3.37). Catalysed by fructose-1,6-bisphosphatase II / sedoheptulose-1,7-bisphosphatase: glpX.
11. Sedoheptulose 7-phosphate + D-Glyceraldehyde 3-phosphate <=> D-Ribose 5-phosphate + D-Xylulose 5-phosphate. Reaction R01641 (tkt), as in step 3 of reaction sequence 18.
12. D-Ribose 5-phosphate <=> D-Ribulose 5-phosphate. Reaction R01056 (rpiA), as in step 5 of reaction sequence 18.
13. From the product of step 11: D-Xylulose 5-phosphate <=> D-Ribulose 5-phosphate. Reaction R01529 (HXX25_12035), as in step 4 of reaction sequence 18.
14. D-Ribulose 5-phosphate <=> D-Ribulose 1,5-bisphosphate. Reaction R01523. No gene is listed for this step.

Reaction sequence 40 (genes listed for only part of it)
1. beta-D-Glucose 6-phosphate <=> D-Glucono-1,5-lactone 6-phosphate. Reaction R02736 (zwf), as in step 1 of reaction sequence 21. Alternatively: beta-D-Glucose 6-phosphate + NAD+ <=> D-Glucono-1,5-lactone 6-phosphate + NADH + H+ (R10907, EC 1.1.1.363). Catalysed by glucose-6-phosphate 1-dehydrogenase: zwf.
2. D-Glucono-1,5-lactone 6-phosphate <=> 6-Phospho-D-gluconate. Reaction R02035 (pgl), as in step 2 of reaction sequence 21.
3. 6-Phospho-D-gluconate <=> D-Ribulose 5-phosphate. Reaction R01528 or R10221. No gene is listed for this step.
4. D-Ribulose 5-phosphate <=> D-Xylulose 5-phosphate. Reaction R01529 (HXX25_12035), as in step 4 of reaction sequence 18.
5. From the product of step 3: D-Ribulose 5-phosphate <=> D-Ribose 5-phosphate. Reaction R01056 (rpiA), as in step 5 of reaction sequence 18.
6. D-Ribose 5-phosphate + D-Xylulose 5-phosphate <=> Sedoheptulose 7-phosphate + D-Glyceraldehyde 3-phosphate. Reaction R01641 (tkt), as in step 3 of reaction sequence 18.
7. Sedoheptulose 7-phosphate + D-Glyceraldehyde 3-phosphate <=> D-Erythrose 4-phosphate + D-Fructose 6-phosphate. Reaction R08575 (fsa), as in step 2 of reaction sequence 18.
8. D-Erythrose 4-phosphate + D-Xylulose 5-phosphate <=> D-Fructose 6-phosphate + D-Glyceraldehyde 3-phosphate. Reaction R01067 (tkt), as in step 1 of reaction sequence 18.
9. D-Fructose 6-phosphate <=> alpha-D-Glucose 6-phosphate. alpha-D-Glucose 6-phosphate <=> D-Fructose 6-phosphate (R13199, EC 5.3.1.9). Catalysed by glucose-6-phosphate isomerase: pgi (HXX25_08445).
10. alpha-D-Glucose 6-phosphate <=> beta-D-Glucose 6-phosphate (R02739, EC 5.3.1.9). Catalysed by glucose-6-phosphate isomerase: pgi.

Reaction sequence 41 (genes listed for only part of it)
1. UDP-N-acetyl-alpha-D-glucosamine <=> UDP-3-O-(3-hydroxytetradecanoyl)-N-acetylglucosamine. (3R)-3-Hydroxytetradecanoyl-[acyl-carrier protein] + UDP-N-acetyl-alpha-D-glucosamine <=> Acyl-carrier protein + UDP-3-O-(3-hydroxytetradecanoyl)-N-acetylglucosamine (R04567, EC 2.3.1.129). Catalysed by UDP-N-acetylglucosamine acyltransferase: lpxA (HXX25_04515).
2. UDP-3-O-(3-hydroxytetradecanoyl)-N-acetylglucosamine <=> UDP-3-O-(3-hydroxytetradecanoyl)-D-glucosamine. UDP-3-O-(3-hydroxytetradecanoyl)-N-acetylglucosamine + H2O <=> UDP-3-O-(3-hydroxytetradecanoyl)-D-glucosamine + Acetate (R04587, EC 3.5.1.108). Catalysed by UDP-3-O-[3-hydroxymyristoyl] N-acetylglucosamine deacetylase: HXX25_02270.
3. UDP-3-O-(3-hydroxytetradecanoyl)-D-glucosamine <=> UDP-2,3-bis(3-hydroxytetradecanoyl)glucosamine. UDP-3-O-(3-hydroxytetradecanoyl)-D-glucosamine + (3R)-3-Hydroxytetradecanoyl-[acyl-carrier protein] <=> UDP-2,3-bis(3-hydroxytetradecanoyl)glucosamine + Acyl-carrier protein (R04550, EC 2.3.1.191). Catalysed by UDP-3-O-[3-hydroxymyristoyl] glucosamine N-acyltransferase: HXX25_04505.
4. UDP-2,3-bis(3-hydroxytetradecanoyl)glucosamine <=> Lipid X. UDP-2,3-bis(3-hydroxytetradecanoyl)glucosamine + H2O <=> UMP + Lipid X (R04549, EC 3.6.1.54). Catalysed by UDP-2,3-diacylglucosamine hydrolase: lpxI (HXX25_04520).
5. UDP-2,3-bis(3-hydroxytetradecanoyl)glucosamine + Lipid X <=> Lipid A disaccharide. UDP-2,3-bis(3-hydroxytetradecanoyl)glucosamine + Lipid X <=> UDP + Lipid A disaccharide (R04606, EC 2.4.1.182). Catalysed by lipid-A-disaccharide synthase: HXX25_04525.
6. Lipid A disaccharide <=> 2,3,2'3'-Tetrakis(3-hydroxytetradecanoyl)-D-glucosaminyl-1,6-beta-D-glucosamine 1,4'-bisphosphate. ATP + Lipid A disaccharide <=> ADP + 2,3,2'3'-Tetrakis(3-hydroxytetradecanoyl)-D-glucosaminyl-1,6-beta-D-glucosamine 1,4'-bisphosphate (R04657, EC 2.7.1.130). Catalysed by tetraacyldisaccharide 4'-kinase: lpxK (HXX25_08285).
7. 2,3,2'3'-Tetrakis(3-hydroxytetradecanoyl)-D-glucosaminyl-1,6-beta-D-glucosamine 1,4'-bisphosphate <=> 3-Deoxy-D-manno-octulosonyl-lipid IV(A). 2,3,2'3'-Tetrakis(3-hydroxytetradecanoyl)-D-glucosaminyl-1,6-beta-D-glucosamine 1,4'-bisphosphate + CMP-3-deoxy-D-manno-octulosonate <=> 3-Deoxy-D-manno-octulosonyl-lipid IV(A) + CMP (R04658, EC 2.4.99.12). Catalysed by 3-deoxy-D-manno-octulosonic-acid transferase: HXX25_08280.
8. 3-Deoxy-D-manno-octulosonyl-lipid IV(A) <=> KDO2-lipid IVA. 3-Deoxy-D-manno-octulosonyl-lipid IV(A) + CMP-3-deoxy-D-manno-octulosonate <=> KDO2-lipid IVA + CMP (R05074, EC 2.4.99.13). Catalysed by 3-deoxy-D-manno-octulosonic-acid transferase: HXX25_08280.
9. KDO2-lipid IVA <=> Lauroyl-KDO2-lipid IV(A). Dodecanoyl-[acyl-carrier protein] + KDO2-lipid IVA <=> Lauroyl-KDO2-lipid IV(A) + Acyl-carrier protein (R05146, EC 2.3.1.241). Catalysed by Kdo2-lipid IVA lauroyltransferase/acyltransferase: HXX25_08290.
10. Lauroyl-KDO2-lipid IV(A) <=> KDO2-lipid A. Reaction R05075. No gene is listed for this step.

Reaction sequence 42 (genes listed for only part of it)
1. L-Aspartate <=> 4-Phospho-L-aspartate. ATP + L-Aspartate <=> ADP + 4-Phospho-L-aspartate (R00480, EC 2.7.2.4). Catalysed by aspartate kinase: HXX25_01185.
2. 4-Phospho-L-aspartate <=> L-Aspartate 4-semialdehyde. L-Aspartate 4-semialdehyde + Orthophosphate + NADP+ <=> 4-Phospho-L-aspartate + NADPH + H+ (R02291, EC 1.2.1.11). Catalysed by aspartate-semialdehyde dehydrogenase: HXX25_10680.
3. L-Aspartate 4-semialdehyde <=> (2S,4S)-4-Hydroxy-2,3,4,5-tetrahydrodipicolinate. L-Aspartate 4-semialdehyde + Pyruvate <=> (2S,4S)-4-Hydroxy-2,3,4,5-tetrahydrodipicolinate + H2O (R10147, EC 4.3.3.7). Catalysed by 4-hydroxy-tetrahydrodipicolinate synthase: HXX25_05350.
4. (2S,4S)-4-Hydroxy-2,3,4,5-tetrahydrodipicolinate <=> 2,3,4,5-Tetrahydrodipicolinate. 2,3,4,5-Tetrahydrodipicolinate + NAD+ + H2O <=> (2S,4S)-4-Hydroxy-2,3,4,5-tetrahydrodipicolinate + NADH + H+ (R04198, EC 1.17.1.8). Catalysed by 4-hydroxy-tetrahydrodipicolinate reductase: HXX25_11440. Alternatively: 2,3,4,5-Tetrahydrodipicolinate + NADP+ + H2O <=> (2S,4S)-4-Hydroxy-2,3,4,5-tetrahydrodipicolinate + NADPH + H+ (R04199, EC 1.17.1.8). Catalysed by 4-hydroxy-tetrahydrodipicolinate reductase: HXX25_11440.
5. 2,3,4,5-Tetrahydrodipicolinate <=> N-Succinyl-2-L-amino-6-oxoheptanedioate. Succinyl-CoA + 2,3,4,5-Tetrahydrodipicolinate + H2O <=> CoA + N-Succinyl-2-L-amino-6-oxoheptanedioate (R04365, EC 2.3.1.117). Catalysed by 2,3,4,5-tetrahydropyridine-2,6-dicarboxylate N-succinyltransferase: dapD (HXX25_08945).
6. N-Succinyl-2-L-amino-6-oxoheptanedioate <=> N-Succinyl-LL-2,6-diaminoheptanedioate. N-Succinyl-LL-2,6-diaminoheptanedioate + 2-Oxoglutarate <=> N-Succinyl-2-L-amino-6-oxoheptanedioate + L-Glutamate (R04475, EC 2.6.1.17). Catalysed by acetylornithine/N-succinyldiaminopimelate aminotransferase: HXX25_08840.
7. N-Succinyl-LL-2,6-diaminoheptanedioate <=> LL-2,6-Diaminoheptanedioate. N-Succinyl-LL-2,6-diaminoheptanedioate + H2O <=> Succinate + LL-2,6-Diaminoheptanedioate (R02734, EC 3.5.1.18). Catalysed by succinyl-diaminopimelate desuccinylase: dapE (HXX25_08950).
8. LL-2,6-Diaminoheptanedioate <=> meso-2,6-Diaminoheptanedioate (R02735, EC 5.1.1.7). Catalysed by diaminopimelate epimerase: HXX25_10870.
9. meso-2,6-Diaminoheptanedioate <=> L-Lysine. Reaction R00451. No gene is listed for this step.

Reaction sequence 43 (genes listed for only part of it)
1. GTP <=> 2,5-Diamino-6-(5-phospho-D-ribosylamino)pyrimidin-4(3H)-one. GTP + 4 H2O <=> Formate + 2,5-Diamino-6-(5-phospho-D-ribosylamino)pyrimidin-4(3H)-one + 2 Orthophosphate (R00425, EC 3.5.4.25). Catalysed by 3,4-dihydroxy 2-butanone 4-phosphate synthase / GTP cyclohydrolase II: ribB (HXX25_05150).
2. 2,5-Diamino-6-(5-phospho-D-ribosylamino)pyrimidin-4(3H)-one <=> 5-Amino-6-(5'-phosphoribosylamino)uracil. 2,5-Diamino-6-(5-phospho-D-ribosylamino)pyrimidin-4(3H)-one + H2O <=> 5-Amino-6-(5'-phosphoribosylamino)uracil + Ammonia (R03459, EC 3.5.4.26). Catalysed by diaminohydroxyphosphoribosylaminopyrimidine deaminase / 5-amino-6-(5-phosphoribosylamino)uracil reductase: ribD (HXX25_00050), HXX25_05160.
3. 5-Amino-6-(5'-phosphoribosylamino)uracil <=> 5-Amino-6-(5'-phospho-D-ribitylamino)uracil. 5-Amino-6-(5'-phospho-D-ribitylamino)uracil + NADP+ <=> 5-Amino-6-(5'-phosphoribosylamino)uracil + NADPH + H+ (R03458, EC 1.1.1.193). Catalysed by diaminohydroxyphosphoribosylaminopyrimidine deaminase / 5-amino-6-(5-phosphoribosylamino)uracil reductase: ribD, HXX25_05160.
4. 5-Amino-6-(5'-phospho-D-ribitylamino)uracil <=> 5-Amino-6-(1-D-ribitylamino)uracil. Reaction R07280. No gene is listed for this step.
5. New starting compound: D-Ribulose 5-phosphate <=> L-3,4-Dihydroxybutan-2-one 4-phosphate. D-Ribulose 5-phosphate <=> L-3,4-Dihydroxybutan-2-one 4-phosphate + Formate (R07281, EC 4.1.99.12). Catalysed by 3,4-dihydroxy 2-butanone 4-phosphate synthase / GTP cyclohydrolase II: ribB.
6. 5-Amino-6-(1-D-ribitylamino)uracil + L-3,4-Dihydroxybutan-2-one 4-phosphate <=> 6,7-Dimethyl-8-(D-ribityl)lumazine. 5-Amino-6-(1-D-ribitylamino)uracil + L-3,4-Dihydroxybutan-2-one 4-phosphate <=> 6,7-Dimethyl-8-(D-ribityl)lumazine + 2 H2O + Orthophosphate (R04457, EC 2.5.1.78). Catalysed by 6,7-dimethyl-8-ribityllumazine synthase: ribH (HXX25_05145).
7. 6,7-Dimethyl-8-(D-ribityl)lumazine <=> Riboflavin. 2 6,7-Dimethyl-8-(D-ribityl)lumazine <=> Riboflavin + 5-Amino-6-(1-D-ribitylamino)uracil (R00066, EC 2.5.1.9). Catalysed by riboflavin synthase: HXX25_05155.
8. Riboflavin <=> FMN. ATP + Riboflavin <=> ADP + FMN (R00549, EC 2.7.1.26). Catalysed by riboflavin kinase / FMN adenylyltransferase: HXX25_08390.
9. FMN <=> FAD. ATP + FMN <=> Diphosphate + FAD (R00161, EC 2.7.7.2). Catalysed by riboflavin kinase / FMN adenylyltransferase: HXX25_08390.

Reaction sequence 44 (genes listed for only part of it)
1. Acetyl-CoA <=> Acetoacetyl-CoA. Reaction R00238 (HXX25_01435, HXX25_02065, HXX25_08525), as in step 28 of reaction sequence 2.
2. Acetoacetyl-CoA <=> (R)-3-Hydroxybutanoyl-CoA. (R)-3-Hydroxybutanoyl-CoA + NADP+ <=> Acetoacetyl-CoA + NADPH + H+ (R01977, EC 1.1.1.36). Catalysed by acetoacetyl-CoA reductase: phbB (HXX25_00735).
3. (R)-3-Hydroxybutanoyl-CoA <=> Crotonoyl-CoA. (R)-3-Hydroxybutanoyl-CoA <=> Crotonoyl-CoA + H2O (R03027, EC 4.2.1.55). Catalysed by 3-hydroxybutyryl-CoA dehydratase: HXX25_08395.
4. Crotonoyl-CoA <=> (2S)-Ethylmalonyl-CoA. Reaction R09291. No gene is listed for this step.
5. (2S)-Ethylmalonyl-CoA <=> (2R)-Ethylmalonyl-CoA (R09979, EC 5.1.99.1). Catalysed by methylmalonyl-CoA/ethylmalonyl-CoA epimerase: mce.
6. (2R)-Ethylmalonyl-CoA <=> (2S)-Methylsuccinyl-CoA. Reaction R09292. No gene is listed for this step.
7. (2S)-Methylsuccinyl-CoA <=> 2-Methylfumaryl-CoA. Reaction R09293. No gene is listed for this step.
8. 2-Methylfumaryl-CoA <=> L-erythro-3-Methylmalyl-CoA. Reaction R05076. No gene is listed for this step.
9. L-erythro-3-Methylmalyl-CoA <=> Propanoyl-CoA + Glyoxylate. Reaction R00934. No gene is listed for this step.
10. Glyoxylate <=> L-Malyl-CoA. Reaction R00473. No gene is listed for this step.
11. L-Malyl-CoA <=> (S)-Malate. Reaction R10612 (HXX25_10655), as in step 5 of reaction sequence 12.
12. From the product of step 9: Propanoyl-CoA <=> (S)-Methylmalonyl-CoA. Reaction R01859 (HXX25_06070, HXX25_06100), as in step 1 of reaction sequence 27.
13. (S)-Methylmalonyl-CoA <=> (R)-Methylmalonyl-CoA. Reaction R02765 (mce), as in step 2 of reaction sequence 27.
14. (R)-Methylmalonyl-CoA <=> Succinyl-CoA. Reaction R00833 (scpA, HXX25_03435), as in step 3 of reaction sequence 27.

Reaction sequence 45 (genes listed for only part of it)
1. L-Glutamate <=> L-Glutamyl-tRNA(Glu). tRNA(Glu) + L-Glutamate + ATP <=> L-Glutamyl-tRNA(Glu) + Diphosphate + AMP (R05578, EC 6.1.1.17). Catalysed by glutamyl-tRNA synthetase: HXX25_04535, HXX25_07135.
2. L-Glutamyl-tRNA(Glu) <=> (S)-4-Amino-5-oxopentanoate. Reaction R04109. No gene is listed for this step.
3. (S)-4-Amino-5-oxopentanoate <=> 5-Aminolevulinate. Reaction R02272. No gene is listed for this step.
4. 5-Aminolevulinate <=> Porphobilinogen. 2 5-Aminolevulinate <=> Porphobilinogen + 2 H2O (R00036, EC 4.2.1.24). Catalysed by porphobilinogen synthase: hemB (HXX25_05210).
5. Porphobilinogen <=> Hydroxymethylbilane. 4 Porphobilinogen + H2O <=> Hydroxymethylbilane + 4 Ammonia (R00084, EC 2.5.1.61). Catalysed by hydroxymethylbilane synthase: hemC (HXX25_11890).
6. Hydroxymethylbilane <=> Uroporphyrinogen III. Hydroxymethylbilane <=> Uroporphyrinogen III + H2O (R03165, EC 4.2.1.75). Catalysed by uroporphyrinogen-III synthase: HXX25_11885.
7. Uroporphyrinogen III <=> Coproporphyrinogen III. Uroporphyrinogen III <=> Coproporphyrinogen III + 4 CO2 (R03197, EC 4.1.1.37). Catalysed by uroporphyrinogen decarboxylase: HXX25_11565.
8. Coproporphyrinogen III <=> Protoporphyrinogen IX. Coproporphyrinogen III + Oxygen <=> Protoporphyrinogen IX + 2 CO2 + 2 H2O (R03220, EC 1.3.3.3). Catalysed by coproporphyrinogen III oxidase: hemF (HXX25_01620).
9. Protoporphyrinogen IX <=> Protoporphyrin. Protoporphyrinogen IX + 3 Acceptor <=> Protoporphyrin + 3 Reduced acceptor (R12605, EC 1.3.99.-). Catalysed by protoporphyrinogen IX oxidase: HXX25_11575.
10. Protoporphyrin <=> Heme. Protoporphyrin + Fe2+ <=> Heme + 2 H+ (R00310, EC 4.98.1.1). Catalysed by protoporphyrin/coproporphyrin ferrochelatase: hemH (HXX25_11570).

Reaction sequence 46 (genes listed for only part of it)
1. D-Glyceraldehyde 3-phosphate + Pyruvate <=> 1-Deoxy-D-xylulose 5-phosphate. Pyruvate + D-Glyceraldehyde 3-phosphate <=> 1-Deoxy-D-xylulose 5-phosphate + CO2 (R05636, EC 2.2.1.7). Catalysed by 1-deoxy-D-xylulose-5-phosphate synthase: HXX25_07635.
2. 1-Deoxy-D-xylulose 5-phosphate <=> 2-C-Methyl-D-erythritol 4-phosphate. 2-C-Methyl-D-erythritol 4-phosphate + NADP+ <=> 1-Deoxy-D-xylulose 5-phosphate + NADPH + H+ (R05688, EC 1.1.1.267). Catalysed by 1-deoxy-D-xylulose-5-phosphate reductoisomerase: HXX25_04485.
3. 2-C-Methyl-D-erythritol 4-phosphate <=> 4-(Cytidine 5'-diphospho)-2-C-methyl-D-erythritol. 2-C-Methyl-D-erythritol 4-phosphate + CTP <=> 4-(Cytidine 5'-diphospho)-2-C-methyl-D-erythritol + Diphosphate (R05633, EC 2.7.7.60). Catalysed by 2-C-methyl-D-erythritol 4-phosphate cytidylyltransferase / 2-C-methyl-D-erythritol 2,4-cyclodiphosphate synthase: HXX25_04725.
4. 4-(Cytidine 5'-diphospho)-2-C-methyl-D-erythritol <=> 2-Phospho-4-(cytidine 5'-diphospho)-2-C-methyl-D-erythritol. 4-(Cytidine 5'-diphospho)-2-C-methyl-D-erythritol + ATP <=> 2-Phospho-4-(cytidine 5'-diphospho)-2-C-methyl-D-erythritol + ADP (R05634, EC 2.7.1.148). Catalysed by 4-diphosphocytidyl-2-C-methyl-D-erythritol kinase: HXX25_07885.
5. 2-Phospho-4-(cytidine 5'-diphospho)-2-C-methyl-D-erythritol <=> 2-C-Methyl-D-erythritol 2,4-cyclodiphosphate. 2-Phospho-4-(cytidine 5'-diphospho)-2-C-methyl-D-erythritol <=> 2-C-Methyl-D-erythritol 2,4-cyclodiphosphate + CMP (R05637, EC 4.6.1.12). Catalysed by 2-C-methyl-D-erythritol 4-phosphate cytidylyltransferase / 2-C-methyl-D-erythritol 2,4-cyclodiphosphate synthase: HXX25_04725.
6. 2-C-Methyl-D-erythritol 2,4-cyclodiphosphate <=> 1-Hydroxy-2-methyl-2-butenyl 4-diphosphate. 2-C-Methyl-D-erythritol 2,4-cyclodiphosphate + 2 Reduced ferredoxin <=> 1-Hydroxy-2-methyl-2-butenyl 4-diphosphate + H2O + 2 Oxidized ferredoxin (R08689, EC 1.17.7.1). Catalysed by (E)-4-hydroxy-3-methylbut-2-enyl-diphosphate synthase: ispG (HXX25_01200). Alternatively: 1-Hydroxy-2-methyl-2-butenyl 4-diphosphate + H2O + Oxidized flavodoxin <=> 2-C-Methyl-D-erythritol 2,4-cyclodiphosphate + Reduced flavodoxin (R10859, EC 1.17.7.3). Catalysed by (E)-4-hydroxy-3-methylbut-2-enyl-diphosphate synthase: ispG.
7. 1-Hydroxy-2-methyl-2-butenyl 4-diphosphate <=> Isopentenyl diphosphate. 1-Hydroxy-2-methyl-2-butenyl 4-diphosphate + 2 Reduced ferredoxin + 2 H+ <=> Isopentenyl diphosphate + 2 Oxidized ferredoxin + H2O (R05884, EC 1.17.7.4). Catalysed by 4-hydroxy-3-methylbut-2-en-1-yl diphosphate reductase: ispH (HXX25_08015).
8. Isopentenyl diphosphate <=> Dimethylallyl diphosphate. Reaction R01123. No gene is listed for this step.

Reaction sequence 47 (genes listed for only part of it)
1. Malonyl-[acyl-carrier protein] <=> Malonyl-[acp] methyl ester. Reaction R09543. No gene is listed for this step.
2. Malonyl-[acp] methyl ester <=> 3-Ketoglutaryl-[acp] methyl ester. Malonyl-[acp] methyl ester + Malonyl-[acyl-carrier protein] <=> 3-Ketoglutaryl-[acp] methyl ester + CO2 + Acyl-carrier protein (R10115, EC 2.3.1.179, 2.3.1.41). Catalysed by 3-oxoacyl-[acyl-carrier-protein] synthase I: fabB; 3-oxoacyl-[acyl-carrier-protein] synthase II: fabF.
3. 3-Ketoglutaryl-[acp] methyl ester <=> 3-Hydroxyglutaryl-[acp] methyl ester. 3-Ketoglutaryl-[acp] methyl ester + NADPH + H+ <=> 3-Hydroxyglutaryl-[acp] methyl ester + NADP+ (R10116, EC 1.1.1.100). Catalysed by 3-oxoacyl-[acyl-carrier protein] reductase: fabG, HXX25_05835, HXX25_09555.
4. 3-Hydroxyglutaryl-[acp] methyl ester <=> Enoylglutaryl-[acp] methyl ester. 3-Hydroxyglutaryl-[acp] methyl ester <=> Enoylglutaryl-[acp] methyl ester + H2O (R10117, EC 4.2.1.59). Catalysed by 3-hydroxyacyl-[acyl-carrier-protein] dehydratase: fabZ.
5. Enoylglutaryl-[acp] methyl ester <=> Glutaryl-[acp] methyl ester. Enoylglutaryl-[acp] methyl ester + NADPH + H+ <=> Glutaryl-[acp] methyl ester + NADP+ (R10118, EC 1.3.1.10). Catalysed by enoyl-[acyl-carrier protein] reductase I: HXX25_11140.
6. Glutaryl-[acp] methyl ester <=> 3-Ketopimeloyl-[acp] methyl ester. Glutaryl-[acp] methyl ester + Malonyl-[acyl-carrier protein] <=> 3-Ketopimeloyl-[acp] methyl ester + CO2 + Acyl-carrier protein (R10119, EC 2.3.1.179, 2.3.1.41). Catalysed by 3-oxoacyl-[acyl-carrier-protein] synthase I: fabB; 3-oxoacyl-[acyl-carrier-protein] synthase II: fabF.
7. 3-Ketopimeloyl-[acp] methyl ester <=> 3-Hydroxypimeloyl-[acp] methyl ester. 3-Ketopimeloyl-[acp] methyl ester + NADPH + H+ <=> 3-Hydroxypimeloyl-[acp] methyl ester + NADP+ (R10120, EC 1.1.1.100). Catalysed by 3-oxoacyl-[acyl-carrier protein] reductase: fabG, HXX25_05835, HXX25_09555.
8. 3-Hydroxypimeloyl-[acp] methyl ester <=> Enoylpimeloyl-[acp] methyl ester. 3-Hydroxypimeloyl-[acp] methyl ester <=> Enoylpimeloyl-[acp] methyl ester + H2O (R10121, EC 4.2.1.59). Catalysed by 3-hydroxyacyl-[acyl-carrier-protein] dehydratase: fabZ.
9. Enoylpimeloyl-[acp] methyl ester <=> Pimeloyl-[acyl-carrier protein] methyl ester. Enoylpimeloyl-[acp] methyl ester + NADPH + H+ <=> Pimeloyl-[acyl-carrier protein] methyl ester + NADP+ (R10122, EC 1.3.1.10). Catalysed by enoyl-[acyl-carrier protein] reductase I: HXX25_11140.
10. Pimeloyl-[acyl-carrier protein] methyl ester <=> Pimeloyl-[acyl-carrier protein]. Reaction R09725. No gene is listed for this step.

Reaction sequence 48 (genes listed for only part of it)
1. Chorismate <=> 4-Hydroxybenzoate. Reaction R01302. No gene is listed for this step.
2. 4-Hydroxybenzoate + all-trans-Polyprenyl diphosphate <=> 4-Hydroxy-3-polyprenylbenzoate. all-trans-Polyprenyl diphosphate + 4-Hydroxybenzoate <=> 4-Hydroxy-3-polyprenylbenzoate + Diphosphate (R05000, EC 2.5.1.39). Catalysed by 4-hydroxybenzoate polyprenyltransferase: HXX25_08145.
3. 4-Hydroxy-3-polyprenylbenzoate <=> 2-Polyprenylphenol. 2-Polyprenylphenol + CO2 <=> 4-Hydroxy-3-polyprenylbenzoate (R04985, EC 4.1.1.98). Catalysed by 4-hydroxy-3-polyprenylbenzoate decarboxylase: HXX25_08195; flavin prenyltransferase: HXX25_09620.
4. 2-Polyprenylphenol <=> 2-Polyprenyl-6-hydroxyphenol. Reaction R08768. No gene is listed for this step.
5. 2-Polyprenyl-6-hydroxyphenol <=> 2-Polyprenyl-6-methoxyphenol. 2-Polyprenyl-6-hydroxyphenol + S-Adenosyl-L-methionine <=> 2-Polyprenyl-6-methoxyphenol + S-Adenosyl-L-homocysteine (R08769, EC 2.1.1.222). Catalysed by 2-polyprenyl-6-hydroxyphenyl methylase / 3-demethylubiquinone-9 3-methyltransferase: ubiG (HXX25_01180).
6. 2-Polyprenyl-6-methoxyphenol <=> 2-Methoxy-6-all-trans-polyprenyl-1,4-benzoquinol. 2-Polyprenyl-6-methoxyphenol + Oxygen <=> 2-Methoxy-6-all-trans-polyprenyl-1,4-benzoquinol + H2O (R12658, EC 1.14.13.-). Catalysed by 2-octaprenyl-6-methoxyphenol hydroxylase: HXX25_12460.
7. 2-Methoxy-6-all-trans-polyprenyl-1,4-benzoquinol <=> 5-Methoxy-2-methyl-3-(all-trans-polyprenyl)benzene-1,4-diol. S-Adenosyl-L-methionine + 2-Methoxy-6-all-trans-polyprenyl-1,4-benzoquinol <=> S-Adenosyl-L-homocysteine + 5-Methoxy-2-methyl-3-(all-trans-polyprenyl)benzene-1,4-diol (R09737, EC 2.1.1.201). Catalysed by demethylmenaquinone methyltransferase / 2-methoxy-6-polyprenyl-1,4-benzoquinol methylase: HXX25_11050.
8. 5-Methoxy-2-methyl-3-(all-trans-polyprenyl)benzene-1,4-diol <=> 3-Demethylubiquinol. 5-Methoxy-2-methyl-3-(all-trans-polyprenyl)benzene-1,4-diol + Reduced acceptor + Oxygen <=> 3-Demethylubiquinol + Acceptor + H2O (R12067, EC 1.14.99.60). Catalysed by 3-demethoxyubiquinol 3-hydroxylase: HXX25_00870.
9. 3-Demethylubiquinol <=> Ubiquinol. S-Adenosyl-L-methionine + 3-Demethylubiquinol <=> S-Adenosyl-L-homocysteine + Ubiquinol (R12657, EC 2.1.1.64). Catalysed by 2-polyprenyl-6-hydroxyphenyl methylase / 3-demethylubiquinone-9 3-methyltransferase: ubiG.

Reaction sequence 49 (genes listed for only part of it)
1. Phosphoenolpyruvate + D-Erythrose 4-phosphate <=> 2-Dehydro-3-deoxy-D-arabino-heptonate 7-phosphate. Phosphoenolpyruvate + D-Erythrose 4-phosphate + H2O <=> 2-Dehydro-3-deoxy-D-arabino-heptonate 7-phosphate + Orthophosphate (R01826, EC 2.5.1.54). Catalysed by 3-deoxy-7-phosphoheptulonate synthase: HXX25_07150.
2. 2-Dehydro-3-deoxy-D-arabino-heptonate 7-phosphate <=> 3-Dehydroquinate. 2-Dehydro-3-deoxy-D-arabino-heptonate 7-phosphate <=> 3-Dehydroquinate + Orthophosphate (R03083, EC 4.2.3.4). Catalysed by 3-dehydroquinate synthase: aroB (HXX25_01080).
3. 3-Dehydroquinate <=> 3-Dehydroshikimate. 3-Dehydroquinate <=> 3-Dehydroshikimate + H2O (R03084, EC 4.2.1.10). Catalysed by 3-dehydroquinate dehydratase II: aroQ (HXX25_04015).
4. 3-Dehydroshikimate <=> Shikimate. Reaction R02413. No gene is listed for this step.
5. Shikimate <=> Shikimate 3-phosphate. ATP + Shikimate <=> ADP + Shikimate 3-phosphate (R02412, EC 2.7.1.71). Catalysed by shikimate kinase: HXX25_01085.
6. Shikimate 3-phosphate <=> 5-O-(1-Carboxyvinyl)-3-phosphoshikimate. Phosphoenolpyruvate + Shikimate 3-phosphate <=> Orthophosphate + 5-O-(1-Carboxyvinyl)-3-phosphoshikimate (R03460, EC 2.5.1.19). Catalysed by 3-phosphoshikimate 1-carboxyvinyltransferase: aroA (HXX25_12585).
7. 5-O-(1-Carboxyvinyl)-3-phosphoshikimate <=> Chorismate. 5-O-(1-Carboxyvinyl)-3-phosphoshikimate <=> Chorismate + Orthophosphate (R01714, EC 4.2.3.5). Catalysed by chorismate synthase: aroC (HXX25_07615).

Reaction sequence 50
1. L-Glutamine <=> Carbamoyl phosphate. 2 ATP + L-Glutamine + HCO3- + H2O <=> 2 ADP + Orthophosphate + L-Glutamate + Carbamoyl phosphate (R00575, EC 6.3.5.5). Catalysed by carbamoyl-phosphate synthase small subunit: carA (HXX25_01975).
2. Carbamoyl phosphate <=> N-Carbamoyl-L-aspartate. Carbamoyl phosphate + L-Aspartate <=> Orthophosphate + N-Carbamoyl-L-aspartate (R01397, EC 2.1.3.2). Catalysed by aspartate carbamoyltransferase catalytic subunit: HXX25_05755.
3. N-Carbamoyl-L-aspartate <=> (S)-Dihydroorotate. (S)-Dihydroorotate + H2O <=> N-Carbamoyl-L-aspartate (R01993, EC 3.5.2.3). Catalysed by dihydroorotase: HXX25_05760, HXX25_07760.
4. (S)-Dihydroorotate <=> Orotate. (S)-Dihydroorotate + Quinone <=> Orotate + Hydroquinone (R01868, EC 1.3.5.2). Catalysed by dihydroorotate dehydrogenase: HXX25_08655.
5. Orotate + 5-Phospho-alpha-D-ribose 1-diphosphate <=> Orotidine 5'-phosphate. Orotidine 5'-phosphate + Diphosphate <=> Orotate + 5-Phospho-alpha-D-ribose 1-diphosphate (R01870, EC 2.4.2.10). Catalysed by orotate phosphoribosyltransferase: HXX25_05315.
6. Orotidine 5'-phosphate <=> UMP. Orotidine 5'-phosphate <=> UMP + CO2 (R00965, EC 4.1.1.23). Catalysed by orotidine-5'-phosphate decarboxylase: pyrF (HXX25_12055).

Reaction sequence 51 (genes listed for only part of it)
1. L-Tryptophan <=> L-Formylkynurenine. L-Tryptophan + Oxygen <=> L-Formylkynurenine (R00678, EC 1.13.11.11). Catalysed by tryptophan 2,3-dioxygenase: HXX25_04830.
2. L-Formylkynurenine <=> L-Kynurenine. L-Formylkynurenine + H2O <=> Formate + L-Kynurenine (R01959, EC 3.5.1.9). Catalysed by arylformamidase: kynB (HXX25_04835).
3. L-Kynurenine <=> 3-Hydroxy-L-kynurenine. Reaction R01960. No gene is listed for this step.
4. 3-Hydroxy-L-kynurenine <=> 3-Hydroxyanthranilate. 3-Hydroxy-L-kynurenine + H2O <=> 3-Hydroxyanthranilate + L-Alanine (R02668, EC 3.7.1.3). Catalysed by kynureninase: kynU (HXX25_04840).
5. 3-Hydroxyanthranilate <=> 2-Amino-3-carboxymuconate semialdehyde. Reaction R02665. No gene is listed for this step.
6. 2-Amino-3-carboxymuconate semialdehyde <=> Quinolinate. Quinolinate + H2O <=> 2-Amino-3-carboxymuconate semialdehyde (R04293). Non-enzymatic.
7. Quinolinate <=> Nicotinate D-ribonucleotide. Reaction R03348 (nadC), as in step 3 of reaction sequence 17.
8. Nicotinate D-ribonucleotide <=> Deamino-NAD+. Reaction R03005 (HXX25_12955), as in step 4 of reaction sequence 17.
9. Deamino-NAD+ <=> NAD+. Reaction R00189 (HXX25_07120), as in step 5 of reaction sequence 17.

Reaction sequence 52
1. L-Tyrosine <=> 3-(4-Hydroxyphenyl)pyruvate. L-Tyrosine + 2-Oxoglutarate <=> 3-(4-Hydroxyphenyl)pyruvate + L-Glutamate (R00734, EC 2.6.1.1, 2.6.1.9). Catalysed by aspartate aminotransferase: HXX25_01905; histidinol-phosphate aminotransferase: HXX25_00760.
2. 3-(4-Hydroxyphenyl)pyruvate <=> Homogentisate. 3-(4-Hydroxyphenyl)pyruvate + Oxygen <=> Homogentisate + CO2 (R02521, EC 1.13.11.27). Catalysed by 4-hydroxyphenylpyruvate dioxygenase: hppD (HXX25_02575).
3. Homogentisate <=> 4-Maleylacetoacetate. Homogentisate + Oxygen <=> 4-Maleylacetoacetate (R02519, EC 1.13.11.5). Catalysed by homogentisate 1,2-dioxygenase: HXX25_03555.
4. 4-Maleylacetoacetate <=> 4-Fumarylacetoacetate (R03181, EC 5.2.1.2). Catalysed by maleylacetoacetate isomerase: maiA (HXX25_02565).
5. 4-Fumarylacetoacetate <=> Acetoacetate + Fumarate. Acetoacetate + Fumarate <=> 4-Fumarylacetoacetate + H2O (R01364, EC 3.7.1.2). Catalysed by fumarylacetoacetate (FAA) hydrolase: HXX25_03575.

Reaction sequence 53 (genes listed for only part of it)
1. D-Erythrose 4-phosphate <=> 4-Phospho-D-erythronate. Reaction R01825. No gene is listed for this step.
2. 4-Phospho-D-erythronate <=> 2-Oxo-3-hydroxy-4-phosphobutanoate. Reaction R04210. No gene is listed for this step.
3. 2-Oxo-3-hydroxy-4-phosphobutanoate <=> O-Phospho-4-hydroxy-L-threonine. O-Phospho-4-hydroxy-L-threonine + 2-Oxoglutarate <=> 2-Oxo-3-hydroxy-4-phosphobutanoate + L-Glutamate (R05085, EC 2.6.1.52). Catalysed by phosphoserine aminotransferase: HXX25_00540.
4. O-Phospho-4-hydroxy-L-threonine <=> 2-Amino-3-oxo-4-phosphonooxybutyrate. O-Phospho-4-hydroxy-L-threonine + NAD+ <=> 2-Amino-3-oxo-4-phosphonooxybutyrate + NADH + H+ (R05681, EC 1.1.1.262). Catalysed by 4-hydroxythreonine-4-phosphate dehydrogenase: pdxA (HXX25_03825).
5. 2-Amino-3-oxo-4-phosphonooxybutyrate <=> 3-Amino-2-oxopropyl phosphate. 2-Amino-3-oxo-4-phosphonooxybutyrate <=> 3-Amino-2-oxopropyl phosphate + CO2 (R07406, EC 1.1.1.262). Catalysed by 4-hydroxythreonine-4-phosphate dehydrogenase: pdxA.
6. 3-Amino-2-oxopropyl phosphate <=> Pyridoxine phosphate. 3-Amino-2-oxopropyl phosphate + 1-Deoxy-D-xylulose 5-phosphate <=> Pyridoxine phosphate + Orthophosphate + 2 H2O (R05838, EC 2.6.99.2). Catalysed by pyridoxine 5-phosphate synthase: HXX25_05310.
7. Pyridoxine phosphate <=> Pyridoxal phosphate. Pyridoxine phosphate + Oxygen <=> Hydrogen peroxide + Pyridoxal phosphate (R00278, EC 1.4.3.5). Catalysed by pyridoxamine 5'-phosphate oxidase: pdxH (HXX25_07605).

Reaction sequence 54 (genes listed for only part of it)
1. Oxaloacetate + Propanoyl-CoA <=> 2-Methylcitrate. Reaction R00931. No gene is listed for this step.
2. 2-Methylcitrate <=> 2-Methyl-trans-aconitate. Reaction R11263. No gene is listed for this step.
3. 2-Methyl-trans-aconitate <=> (Z)-But-2-ene-1,2,3-tricarboxylate. Reaction R11264. No gene is listed for this step.
4. (Z)-But-2-ene-1,2,3-tricarboxylate <=> (2S,3R)-3-Hydroxybutane-1,2,3-tricarboxylate. (2S,3R)-3-Hydroxybutane-1,2,3-tricarboxylate <=> (Z)-But-2-ene-1,2,3-tricarboxylate + H2O (R04425, EC 4.2.1.99). Catalysed by aconitate hydratase A / 2-methylisocitrate dehydratase: acnA.
5. (2S,3R)-3-Hydroxybutane-1,2,3-tricarboxylate <=> Succinate. (2S,3R)-3-Hydroxybutane-1,2,3-tricarboxylate <=> Pyruvate + Succinate (R00409, EC 4.1.3.30). Catalysed by isocitrate/methylisocitrate lyase: aceA.
6. Succinate <=> Fumarate. Reaction R02164 (HXX25_10570, sdhC, sdhD), as in step 8 of reaction sequence 38.
7. Fumarate <=> (S)-Malate. Reaction R01082 (fumC), as in step 9 of reaction sequence 38.
8. (S)-Malate <=> Oxaloacetate. Reaction R00342 (mdh), as in step 6 of reaction sequence 12.

Reaction sequence 55 (genes listed for only part of it)
1. L-Histidine <=> Urocanate. L-Histidine <=> Urocanate + Ammonia (R01168, EC 4.3.1.3). Catalysed by histidine ammonia-lyase: hutH (HXX25_05425).
2. Urocanate <=> 4-Imidazolone-5-propanoate. Reaction R02914. No gene is listed for this step.
3. 4-Imidazolone-5-propanoate <=> N-Formimino-L-glutamate. 4-Imidazolone-5-propanoate + H2O <=> N-Formimino-L-glutamate (R02288, EC 3.5.2.7). Catalysed by imidazolonepropionase: HXX25_05430.
4. N-Formimino-L-glutamate <=> N-Formyl-L-glutamate. N-Formimino-L-glutamate + H2O <=> N-Formyl-L-glutamate + Ammonia (R02286, EC 3.5.3.13). Catalysed by formimidoylglutamate deiminase: HXX25_05435.

Name of this pathway: Metabolic pathways - Hyphobacterium sp. CCMP332
KEGG pathway hyt01100
